Miscellaneous in Escherichia coli MP020980 1
Subsystem of AGORA2 Escherichia coli MP020980 1, a genome-scale metabolic model of Escherichia coli MP020980 1, version 2.01. It holds 16 reactions and 30 genes.

- ADP + beta-L-Aldose 1-phosphate ⇌ ADP-aldose + phosphate in the cytosol. ADP:alpha-D-aldose-1-phosphate adenylyltransferase, encoded by WP_001090361.1.
- Amide + H2O ⇌ R total + Ammonium in the cytosol. Amide hydrolase, encoded by WP_001295506.1 or ECMP0209801_RS25470.
- 2,3-bisphosphonato-D-glycerate(5-) + ATP + H+ ⇌ ADP + Cyclic 2,3-bisphospho-D-glycerate + phosphate in the cytosol. cyclic 2,3-diphosphoglycerate synthase, encoded by ECMP0209801_RS17545 or WP_001402449.1.
- L-arginine + Glyceraldehyde 3-phosphate ⇌ H+ + L-N2-(2-Carboxyethyl)arginine + phosphate in the cytosol. D-Glyceraldehyde 3-phosphate phosphatase, encoded by ECMP0209801_RS20480 or WP_000357259.1.
- CO2 + H2O ⇌ H+ + Bicarbonate in the cytosol. Carboxylic Acid Dissociation (EC 4.2.1.1), encoded by WP_001381692.1 or ECMP0209801_RS03260 or ECMP0209801_RS19800 or WP_000651599.1. MetaNetX MNXR2856.
- Peptidylproline-(Omega=0) ⇌ Peptidylproline-(Omega=180) in the cytosol. Peptidylproline Cis-Trans-Isomerase (EC 5.2.1.8), encoded by WP_000861334.1 or WP_001402067.1. Rhea 16240; KEGG R04273.
- N-Substituted-Aminoacyl-tRNA + H2O → N-Substituted-Amino-Acid + tRNA in the cytosol. Aminoacyl-tRNA Aminoacylhydrolase (EC 3.1.1.29), encoded by ECMP0209801_RS24730. Rhea 54451; KEGG R04238.
- Peptide-2-[3-Carboxy-3-(Methylammonio)Propyl]-L-Histidine + S-Adenosyl-L-homocysteine + H+ ⇌ Peptide-2-(3-Carboxy-3-Aminopropyl)-L-Histidine + S-Adenosyl-L-methionine in the cytosol. S-Adenosyl-L-Methionine:2- (3-Carboxy-3-Aminopropyl)-L-Histidine Methyltransferase (EC 2.1.1.98), encoded by WP_000068701.1. Rhea 36422; KEGG R04481.
- 2-Hydroxymethylnaphthalene + NAD+ ⇌ 2-Naphthaldehyde + H+ + NADH in the cytosol. alcohol:NAD+ oxidoreductase, encoded by ECMP0209801_RS04730 or WP_000855625.1 or ECMP0209801_RS10915 or ECMP0209801_RS27265 or ECMP0209801_RS09820 or ECMP0209801_RS23530 or WP_000737352.1.
- 1-Hydroxymethylnaphthalene + NAD+ ⇌ 1-Naphthaldehyde + H+ + NADH in the cytosol. alcohol:NAD+ oxidoreductase, encoded by ECMP0209801_RS23530 or WP_000737352.1 or ECMP0209801_RS09820 or ECMP0209801_RS27265 or ECMP0209801_RS10915 or WP_000855625.1 or ECMP0209801_RS04730.
- H2O + Phosphate monoester ⇌ H+ + alcohol + phosphate in the cytosol. Orthophosphoric-monoester phosphohydrolase (alkaline optimum), encoded by WP_000114275.1.
- NAD+ + Peptide diphthamide ⇌ H+ + Nicotinamide + Peptide N-(ADP-D-ribosyl)diphthamide in the cytosol. NAD+:peptide-diphthamide N-(ADP-D-ribosyl)transferase, encoded by ECMP0209801_RS02515 or WP_000477811.1.
- Primary alcohol + NAD+ ⇌ Aldehyde + H+ + NADH in the cytosol. primary_alcohol:NAD+ oxidoreductase, encoded by ECMP0209801_RS27265 or ECMP0209801_RS09820 or WP_000737352.1 or ECMP0209801_RS23530 or ECMP0209801_RS04730 or ECMP0209801_RS10915 or WP_000855625.1.
- [Acetyl-CoA carboxylase] phosphate + H2O ⇌ [Acetyl-CoA carboxylase] + H+ + phosphate in the cytosol. [Acetyl-CoA carboxylase] phosphate phosphohydrolase, encoded by WP_000482912.1 or WP_000057871.1.
- Hydrogen peroxide + methanol → formaldehyde + 2 H2O in the cytosol. Peroxidase (Multiple Substrates) (EC 1.11.1.21, 1.11.1.6, 1.11.1.7), encoded by (ECMP0209801_RS25395 or ECMP0209801_RS12100) or (ECMP0209801_RS25395 or WP_001199164.1). Rhea 30694; KEGG R00602; MetaNetX MNXR103159.
- Secondary alcohol + NAD+ ⇌ H+ + Ketone + NADH in the cytosol. Secondary_alcohol:NAD+ oxidoreductase, encoded by ECMP0209801_RS23530 or WP_000737352.1 or ECMP0209801_RS09820 or ECMP0209801_RS27265 or WP_000855625.1 or ECMP0209801_RS10915 or ECMP0209801_RS04730.